Fatty acid synthesis in Helicobacter pylori 83
Subsystem of AGORA2 Helicobacter pylori 83, a genome-scale metabolic model of Helicobacter pylori 83, version 2.01. It holds 99 reactions and 6 genes.
Reactions are grouped by the subsystem they have in other AGORA2 strains.

1. 2-methylpropionyl-ACPmalonyl-[acyl-carrier-protein] C-acyltransferase (decarboxylating), EC 2.3.1.41
   2-methylpropionyl-ACP,isobutyryl-ACP + H+ + Malonyl-[acyl-carrier protein] → 4-methyl-3-oxo-pentanoyl-ACP + acyl carrier protein + CO2  (cytoplasm)
   Genes: HMPREF0462_RS01235 and HMPREF0462_RS04135

2. 4-methyl-3-oxo-pentanoyl-ACPNADP+ oxidoreductase, EC 1.1.1.100
   4-methyl-3-oxo-pentanoyl-ACP + H+ + NADPH ⇌ 4-methyl-3-hydroxy-pentanoyl-ACP + NADP+  (cytoplasm)
   Genes: HMPREF0462_RS04125 or HMPREF0462_RS02405

3. 3-methylbutanoyl-ACPmalonyl-[acyl-carrier-protein] C-acyltransferase (decarboxylating), EC 2.3.1.41
   3-methylbutanoyl-ACP,isovaleryl-ACP + H+ + Malonyl-[acyl-carrier protein] → 5-methyl-3-oxo-hexanoyl-ACP + acyl carrier protein + CO2  (cytoplasm)
   Genes: HMPREF0462_RS04135 and HMPREF0462_RS01235

4. 5-methyl-3-oxo-hexanoyl-ACPNADP+ oxidoreductase, EC 1.1.1.100
   5-methyl-3-oxo-hexanoyl-ACP + H+ + NADPH ⇌ 5-methyl-3-hydroxy-hexanoyl-ACP + NADP+  (cytoplasm)
   Genes: HMPREF0462_RS02405 or HMPREF0462_RS04125

5. 5-methyl-3-hydroxy-hexanoyl-ACP hydro-lyase, EC 4.2.1.59
   5-methyl-3-hydroxy-hexanoyl-ACP → 5-methyl-trans-hex-2-enoyl-ACP + H2O  (cytoplasm)

6. 5-methyl-trans-hex-2-enoyl-ACPNAD+ oxidoreductase (A-specific), EC 1.3.1.9
   5-methyl-trans-hex-2-enoyl-ACP + H+ + NADH → 5-methyl-hexanoyl-ACP + NAD+  (cytoplasm)
   Genes: HMPREF0462_RS01200

7. 5-methyl-hexanoyl-ACPmalonyl-[acyl-carrier-protein] C-acyltransferase (decarboxylating), EC 2.3.1.41
   5-methyl-hexanoyl-ACP + H+ + Malonyl-[acyl-carrier protein] → 7-methyl-3-oxo-octanoyl-ACP + acyl carrier protein + CO2  (cytoplasm)
   Genes: HMPREF0462_RS01235 and HMPREF0462_RS04135

8. 7-methyl-3-oxo-octanoyl-ACPNADP+ oxidoreductase, EC 1.1.1.100
   7-methyl-3-oxo-octanoyl-ACP + H+ + NADPH ⇌ 7-methyl-3-hydroxy-octanoyl-ACP + NADP+  (cytoplasm)
   Genes: HMPREF0462_RS02405 or HMPREF0462_RS04125

9. 7-methyl-3-hydroxy-octanoyl-ACP hydro-lyase, EC 4.2.1.59
   7-methyl-3-hydroxy-octanoyl-ACP → 7-methyl-trans-oct-2-enoyl-ACP + H2O  (cytoplasm)

10. 7-methyl-trans-oct-2-enoyl-ACPNAD+ oxidoreductase (A-specific), EC 1.3.1.9
   7-methyl-trans-oct-2-enoyl-ACP + H+ + NADH → 7-methyl-octanoyl-ACP + NAD+  (cytoplasm)
   Genes: HMPREF0462_RS01200

11. 7-methyl-octanoyl-ACPmalonyl-[acyl-carrier-protein] C-acyltransferase (decarboxylating), EC 2.3.1.41
   7-methyl-octanoyl-ACP + H+ + Malonyl-[acyl-carrier protein] → 9-methyl-3-oxo-decanoyl-ACP + acyl carrier protein + CO2  (cytoplasm)
   Genes: HMPREF0462_RS04135 and HMPREF0462_RS01235

12. 9-methyl-3-oxo-decanoyl-ACPNADP+ oxidoreductase, EC 1.1.1.100
   9-methyl-3-oxo-decanoyl-ACP + H+ + NADPH ⇌ 9-methyl-3-hydroxy-decanoyl-ACP + NADP+  (cytoplasm)
   Genes: HMPREF0462_RS02405 or HMPREF0462_RS04125

13. 9-methyl-3-hydroxy-decanoyl-ACP hydro-lyase, EC 4.2.1.59
   9-methyl-3-hydroxy-decanoyl-ACP → 9-methyl-trans-dec-2-enoyl-ACP + H2O  (cytoplasm)

14. 9-methyl-trans-dec-2-enoyl-ACPNAD+ oxidoreductase (A-specific), EC 1.3.1.9
   9-methyl-trans-dec-2-enoyl-ACP + H+ + NADH → 9-methyl-decanoyl-ACP + NAD+  (cytoplasm)
   Genes: HMPREF0462_RS01200

15. 9-methyl-decanoyl-ACPmalonyl-[acyl-carrier-protein] C-acyltransferase (decarboxylating), EC 2.3.1.41
   9-methyl-decanoyl-ACP + H+ + Malonyl-[acyl-carrier protein] → 11-methyl-3-oxo-dodecanoyl-ACP + acyl carrier protein + CO2  (cytoplasm)
   Genes: HMPREF0462_RS04135 and HMPREF0462_RS01235

16. 11-methyl-3-oxo-dodecanoyl-ACPNADP+ oxidoreductase, EC 1.1.1.100
   11-methyl-3-oxo-dodecanoyl-ACP + H+ + NADPH ⇌ 11-methyl-3-hydroxy-dodecanoyl-ACP + NADP+  (cytoplasm)
   Genes: HMPREF0462_RS02405 or HMPREF0462_RS04125

17. 11-methyl-3-hydroxy-dodecanoyl-ACP hydro-lyase, EC 4.2.1.59
   11-methyl-3-hydroxy-dodecanoyl-ACP → 11-methyl-trans-dodec-2-enoyl-ACP + H2O  (cytoplasm)

18. 11-methyl-trans-dodec-2-enoyl-ACPNAD+ oxidoreductase (A-specific), EC 1.3.1.9
   11-methyl-trans-dodec-2-enoyl-ACP + H+ + NADH → 11-methyl-dodecanoyl-ACP + NAD+  (cytoplasm)
   Genes: HMPREF0462_RS01200

19. 11-methyl-dodecanoyl-ACPmalonyl-[acyl-carrier-protein] C-acyltransferase (decarboxylating), EC 2.3.1.41
   11-methyl-dodecanoyl-ACP + H+ + Malonyl-[acyl-carrier protein] → 13-methyl-3-oxo-tetra-decanoyl-ACP + acyl carrier protein + CO2  (cytoplasm)
   Genes: HMPREF0462_RS01235 and HMPREF0462_RS04135

20. 13-methyl-3-oxo-tetra-decanoyl-ACPNADP+ oxidoreductase, EC 1.1.1.100
   13-methyl-3-oxo-tetra-decanoyl-ACP + H+ + NADPH ⇌ 13-methyl-3-hydroxy-tetra-decanoyl-ACP + NADP+  (cytoplasm)
   Genes: HMPREF0462_RS02405 or HMPREF0462_RS04125

21. 13-methyl-3-hydroxy-tetra-decanoyl-ACP hydro-lyase, EC 4.2.1.59
   13-methyl-3-hydroxy-tetra-decanoyl-ACP → 13-methyl-trans-tetra-dec-2-enoyl-ACP + H2O  (cytoplasm)

22. 13-methyl-trans-tetra-dec-2-enoyl-ACPNAD+ oxidoreductase (A-specific), EC 1.3.1.9
   13-methyl-trans-tetra-dec-2-enoyl-ACP + H+ + NADH → 13-methyl-tetra-decanoyl-ACP + NAD+  (cytoplasm)
   Genes: HMPREF0462_RS01200

23. 13-methyl-tetra-decanoyl-ACPmalonyl-[acyl-carrier-protein] C-acyltransferase (decarboxylating), EC 2.3.1.41
   13-methyl-tetra-decanoyl-ACP + H+ + Malonyl-[acyl-carrier protein] → 15-methyl-3-oxo-hexa-decanoyl-ACP + acyl carrier protein + CO2  (cytoplasm)
   Genes: HMPREF0462_RS04135 and HMPREF0462_RS01235

24. 15-methyl-3-oxo-hexa-decanoyl-ACPNADP+ oxidoreductase, EC 1.1.1.100
   15-methyl-3-oxo-hexa-decanoyl-ACP + H+ + NADPH ⇌ 15-methyl-3-hydroxy-hexa-decanoyl-ACP + NADP+  (cytoplasm)
   Genes: HMPREF0462_RS04125 or HMPREF0462_RS02405

25. 15-methyl-3-hydroxy-hexa-decanoyl-ACP hydro-lyase, EC 4.2.1.59
   15-methyl-3-hydroxy-hexa-decanoyl-ACP → 15-methyl-trans-hexa-dec-2-enoyl-ACP + H2O  (cytoplasm)

26. 15-methyl-trans-hexa-dec-2-enoyl-ACPNAD+ oxidoreductase (A-specific), EC 1.3.1.9
   15-methyl-trans-hexa-dec-2-enoyl-ACP + H+ + NADH → 15-methyl-hexa-decanoyl-ACP + NAD+  (cytoplasm)
   Genes: HMPREF0462_RS01200

27. 4-methyl-3-oxo-hexanoyl-ACPmalonyl-[acyl-carrier-protein] C-acyltransferase (decarboxylating), EC 2.3.1.41
   2-methylbutanoyl-ACP,2-methylbutyryl-ACP + H+ + Malonyl-[acyl-carrier protein] → 4-methyl-3-oxo-hexanoyl-ACP + acyl carrier protein + CO2  (cytoplasm)
   Genes: HMPREF0462_RS04135 and HMPREF0462_RS01235

28. 4-methyl-3-oxo-hexanoyl-ACPNADP+ oxidoreductase, EC 1.1.1.100
   4-methyl-3-oxo-hexanoyl-ACP + H+ + NADPH ⇌ 4-methyl-3-hydroxy-hexanoyl-ACP + NADP+  (cytoplasm)
   Genes: HMPREF0462_RS02405 or HMPREF0462_RS04125

29. 4-methyl-3-hydroxy-hexanoyl-ACP hydro-lyase, EC 4.2.1.59
   4-methyl-3-hydroxy-hexanoyl-ACP → 4-methyl-trans-hex-2-enoyl-ACP + H2O  (cytoplasm)

30. 4-methyl-trans-hex-2-enoyl-ACPNAD+ oxidoreductase (A-specific), EC 1.3.1.9
   4-methyl-trans-hex-2-enoyl-ACP + H+ + NADH → 4-methyl-hexanoyl-ACP + NAD+  (cytoplasm)
   Genes: HMPREF0462_RS01200

31. 4-methyl-hexanoyl-ACPmalonyl-[acyl-carrier-protein] C-acyltransferase (decarboxylating), EC 2.3.1.41
   4-methyl-hexanoyl-ACP + H+ + Malonyl-[acyl-carrier protein] → 6-methyl-3-oxo-octanoyl-ACP + acyl carrier protein + CO2  (cytoplasm)
   Genes: HMPREF0462_RS01235 and HMPREF0462_RS04135

32. 6-methyl-3-oxo-octanoyl-ACPNADP+ oxidoreductase, EC 1.1.1.100
   6-methyl-3-oxo-octanoyl-ACP + H+ + NADPH ⇌ 6-methyl-3-hydroxy-octanoyl-ACP + NADP+  (cytoplasm)
   Genes: HMPREF0462_RS02405 or HMPREF0462_RS04125

33. 6-methyl-3-hydroxy-octanoyl-ACP hydro-lyase, EC 4.2.1.59
   6-methyl-3-hydroxy-octanoyl-ACP → 6-methyl-trans-oct-2-enoyl-ACP + H2O  (cytoplasm)

34. 6-methyl-trans-oct-2-enoyl-ACPNAD+ oxidoreductase (A-specific), EC 1.3.1.9
   6-methyl-trans-oct-2-enoyl-ACP + H+ + NADH → 6-methyl-octanoyl-ACP + NAD+  (cytoplasm)
   Genes: HMPREF0462_RS01200

35. 6-methyl-octanoyl-ACPmalonyl-[acyl-carrier-protein] C-acyltransferase (decarboxylating), EC 2.3.1.41
   6-methyl-octanoyl-ACP + H+ + Malonyl-[acyl-carrier protein] → 8-methyl-3-oxo-decanoyl-ACP + acyl carrier protein + CO2  (cytoplasm)
   Genes: HMPREF0462_RS01235 and HMPREF0462_RS04135

36. 8-methyl-3-oxo-decanoyl-ACPNADP+ oxidoreductase, EC 1.1.1.100
   8-methyl-3-oxo-decanoyl-ACP + H+ + NADPH ⇌ 8-methyl-3-hydroxy-decanoyl-ACP + NADP+  (cytoplasm)
   Genes: HMPREF0462_RS02405 or HMPREF0462_RS04125

37. 8-methyl-3-hydroxy-decanoyl-ACP hydro-lyase, EC 4.2.1.59
   8-methyl-3-hydroxy-decanoyl-ACP → 8-methyl-trans-dec-2-enoyl-ACP + H2O  (cytoplasm)

38. 8-methyl-trans-dec-2-enoyl-ACPNAD+ oxidoreductase (A-specific), EC 1.3.1.9
   8-methyl-trans-dec-2-enoyl-ACP + H+ + NADH → 8-methyl-decanoyl-ACP + NAD+  (cytoplasm)
   Genes: HMPREF0462_RS01200

39. 8-methyl-decanoyl-ACPmalonyl-[acyl-carrier-protein] C-acyltransferase (decarboxylating), EC 2.3.1.41
   8-methyl-decanoyl-ACP + H+ + Malonyl-[acyl-carrier protein] → 10-methyl-3-oxo-dodecanoyl-ACP + acyl carrier protein + CO2  (cytoplasm)
   Genes: HMPREF0462_RS01235 and HMPREF0462_RS04135

40. 10-methyl-3-oxo-dodecanoyl-ACPNADP+ oxidoreductase, EC 1.1.1.100
   10-methyl-3-oxo-dodecanoyl-ACP + H+ + NADPH ⇌ 10-methyl-3-hydroxy-dodecanoyl-ACP + NADP+  (cytoplasm)
   Genes: HMPREF0462_RS02405 or HMPREF0462_RS04125

41. 10-methyl-3-hydroxy-dodecanoyl-ACP hydro-lyase, EC 4.2.1.59
   10-methyl-3-hydroxy-dodecanoyl-ACP → 10-methyl-trans-dodec-2-enoyl-ACP + H2O  (cytoplasm)

42. 10-methyl-trans-dodec-2-enoyl-ACPNAD+ oxidoreductase (A-specific), EC 1.3.1.9
   10-methyl-trans-dodec-2-enoyl-ACP + H+ + NADH → 10-methyl-dodecanoyl-ACP + NAD+  (cytoplasm)
   Genes: HMPREF0462_RS01200

43. 10-methyl-dodecanoyl-ACPmalonyl-[acyl-carrier-protein] C-acyltransferase (decarboxylating), EC 2.3.1.41
   10-methyl-dodecanoyl-ACP + H+ + Malonyl-[acyl-carrier protein] → 12-methyl-3-oxo-tetra-decanoyl-ACP + acyl carrier protein + CO2  (cytoplasm)
   Genes: HMPREF0462_RS04135 and HMPREF0462_RS01235

44. 12-methyl-3-oxo-tetra-decanoyl-ACPNADP+ oxidoreductase, EC 1.1.1.100
   12-methyl-3-oxo-tetra-decanoyl-ACP + H+ + NADPH ⇌ 12-methyl-3-hydroxy-tetra-decanoyl-ACP + NADP+  (cytoplasm)
   Genes: HMPREF0462_RS04125 or HMPREF0462_RS02405

45. 12-methyl-3-hydroxy-tetra-decanoyl-ACP hydro-lyase, EC 4.2.1.59
   12-methyl-3-hydroxy-tetra-decanoyl-ACP → 12-methyl-trans-tetra-dec-2-enoyl-ACP + H2O  (cytoplasm)

46. 12-methyl-trans-tetra-dec-2-enoyl-ACPNAD+ oxidoreductase (A-specific), EC 1.3.1.9
   12-methyl-trans-tetra-dec-2-enoyl-ACP + H+ + NADH → 12-methyl-tetra-decanoyl-ACP + NAD+  (cytoplasm)
   Genes: HMPREF0462_RS01200

47. 12-methyl-tetra-decanoyl-ACPmalonyl-[acyl-carrier-protein] C-acyltransferase (decarboxylating), EC 2.3.1.41
   12-methyl-tetra-decanoyl-ACP + H+ + Malonyl-[acyl-carrier protein] → 14-methyl-3-oxo-hexa-decanoyl-ACP + acyl carrier protein + CO2  (cytoplasm)
   Genes: HMPREF0462_RS01235 and HMPREF0462_RS04135

48. 14-methyl-3-oxo-hexa-decanoyl-ACPNADP+ oxidoreductase, EC 1.1.1.100
   14-methyl-3-oxo-hexa-decanoyl-ACP + H+ + NADPH ⇌ 14-methyl-3-hydroxy-hexa-decanoyl-ACP + NADP+  (cytoplasm)
   Genes: HMPREF0462_RS04125 or HMPREF0462_RS02405

49. 14-methyl-3-hydroxy-hexa-decanoyl-ACP hydro-lyase, EC 4.2.1.59
   14-methyl-3-hydroxy-hexa-decanoyl-ACP → 14-methyl-trans-hexa-dec-2-enoyl-ACP + H2O  (cytoplasm)

50. 14-methyl-trans-hexa-dec-2-enoyl-ACPNAD+ oxidoreductase (A-specific), EC 1.3.1.9
   14-methyl-trans-hexa-dec-2-enoyl-ACP + H+ + NADH → 14-methyl-hexa-decanoyl-ACP + NAD+  (cytoplasm)
   Genes: HMPREF0462_RS01200

51. 10-methyl-trans-undec-2-enoyl-ACPNAD+ oxidoreductase (A-specific), EC 1.3.1.9
   10-methyl-trans-undec-2-enoyl-ACP + H+ + NADH → 10-methyl-undecanoyl-ACP + NAD+  (cytoplasm)
   Genes: HMPREF0462_RS01200

52. 10-methyl-undecanoyl-ACPmalonyl-[acyl-carrier-protein] C-acyltransferase (decarboxylating), EC 2.3.1.41
   10-methyl-undecanoyl-ACP + H+ + Malonyl-[acyl-carrier protein] → 12-methyl-3-oxo-tridecanoyl-ACP + acyl carrier protein + CO2  (cytoplasm)
   Genes: HMPREF0462_RS04135 and HMPREF0462_RS01235

53. 12-methyl-3-oxo-tridecanoyl-ACPNADP+ oxidoreductase, EC 1.1.1.100
   12-methyl-3-oxo-tridecanoyl-ACP + H+ + NADPH ⇌ 12-methyl-3-hydroxy-tridecanoyl-ACP + NADP+  (cytoplasm)
   Genes: HMPREF0462_RS02405 or HMPREF0462_RS04125

54. 12-methyl-trans-tridec-2-enoyl-ACPNAD+ oxidoreductase (A-specific), EC 1.3.1.9
   12-methyl-trans-tridec-2-enoyl-ACP + H+ + NADH → 12-methyl-tridecanoyl-ACP + NAD+  (cytoplasm)
   Genes: HMPREF0462_RS01200

55. 12-methyl-tridecanoyl-ACPmalonyl-[acyl-carrier-protein] C-acyltransferase (decarboxylating), EC 2.3.1.41
   12-methyl-tridecanoyl-ACP + H+ + Malonyl-[acyl-carrier protein] → 14-methyl-3-oxo-pentadecanoyl-ACP + acyl carrier protein + CO2  (cytoplasm)
   Genes: HMPREF0462_RS04135 and HMPREF0462_RS01235

56. 14-methyl-3-oxo-pentadecanoyl-ACPNADP+ oxidoreductase, EC 1.1.1.100
   14-methyl-3-oxo-pentadecanoyl-ACP + H+ + NADPH ⇌ 14-methyl-3-hydroxy-pentadecanoyl-ACP + NADP+  (cytoplasm)
   Genes: HMPREF0462_RS04125 or HMPREF0462_RS02405

57. 14-methyl-trans-pentadec-2-enoyl-ACPNAD+ oxidoreductase (A-specific), EC 1.3.1.9
   14-methyl-trans-pentadec-2-enoyl-ACP + H+ + NADH → 14-methyl-pentadecanoyl-ACP + NAD+  (cytoplasm)
   Genes: HMPREF0462_RS01200

58. 4-methyl-trans-pent-2-enoyl-ACPNAD+ oxidoreductase (A-specific), EC 1.3.1.9
   4-methyl-trans-pent-2-enoyl-ACP + H+ + NADH → 4-methyl-pentanoyl-ACP + NAD+  (cytoplasm)
   Genes: HMPREF0462_RS01200

59. 4-methyl-pentanoyl-ACPmalonyl-[acyl-carrier-protein] C-acyltransferase (decarboxylating), EC 2.3.1.41
   4-methyl-pentanoyl-ACP + H+ + Malonyl-[acyl-carrier protein] → 6-methyl-3-oxo-heptanoyl-ACP + acyl carrier protein + CO2  (cytoplasm)
   Genes: HMPREF0462_RS01235 and HMPREF0462_RS04135

60. 6-methyl-3-oxo-heptanoyl-ACPNADP+ oxidoreductase, EC 1.1.1.100
   6-methyl-3-oxo-heptanoyl-ACP + H+ + NADPH ⇌ 6-methyl-3-hydroxy-heptanoyl-ACP + NADP+  (cytoplasm)
   Genes: HMPREF0462_RS02405 or HMPREF0462_RS04125

61. 6-methyl-trans-hept-2-enoyl-ACPNAD+ oxidoreductase (A-specific), EC 1.3.1.9
   6-methyl-trans-hept-2-enoyl-ACP + H+ + NADH → 6-methyl-heptanoyl-ACP + NAD+  (cytoplasm)
   Genes: HMPREF0462_RS01200

62. 6-methyl-heptanoyl-ACPmalonyl-[acyl-carrier-protein] C-acyltransferase (decarboxylating), EC 2.3.1.41
   6-methyl-heptanoyl-ACP + H+ + Malonyl-[acyl-carrier protein] → 8-methyl-3-oxo-nonanoyl-ACP + acyl carrier protein + CO2  (cytoplasm)
   Genes: HMPREF0462_RS04135 and HMPREF0462_RS01235

63. 8-methyl-3-oxo-nonanoyl-ACPNADP+ oxidoreductase, EC 1.1.1.100
   8-methyl-3-oxo-nonanoyl-ACP + H+ + NADPH ⇌ 8-methyl-3-hydroxy-nonanoyl-ACP + NADP+  (cytoplasm)
   Genes: HMPREF0462_RS02405 or HMPREF0462_RS04125

64. 8-methyl-trans-non-2-enoyl-ACPNAD+ oxidoreductase (A-specific), EC 1.3.1.9
   8-methyl-trans-non-2-enoyl-ACP + H+ + NADH → 8-methyl-nonanoyl-ACP + NAD+  (cytoplasm)
   Genes: HMPREF0462_RS01200

65. 8-methyl-nonanoyl-ACPmalonyl-[acyl-carrier-protein] C-acyltransferase (decarboxylating), EC 2.3.1.41
   8-methyl-nonanoyl-ACP + H+ + Malonyl-[acyl-carrier protein] → 10-methyl-3-oxo-undecanoyl-ACP + acyl carrier protein + CO2  (cytoplasm)
   Genes: HMPREF0462_RS04135 and HMPREF0462_RS01235

66. 10-methyl-3-oxo-undecanoyl-ACPNADP+ oxidoreductase, EC 1.1.1.100
   10-methyl-3-oxo-undecanoyl-ACP + H+ + NADPH ⇌ 10-methyl-3-hydroxy-undecanoyl-ACP + NADP+  (cytoplasm)
   Genes: HMPREF0462_RS04125 or HMPREF0462_RS02405

67. beta-ketoacyl-ACP synthase, EC 2.3.1.41
   Acetyl-ACP + H+ + Malonyl-[acyl-carrier protein] → acyl carrier protein + Acetoacetyl-ACP + CO2  (cytoplasm)
   Genes: HMPREF0462_RS01235 and HMPREF0462_RS04135

68. 3-oxoacyl-[acyl-carrier-protein] reductase (n-C4:0), EC 1.1.1.100
   Acetoacetyl-ACP + H+ + NADPH ⇌ (3R)-3-Hydroxyacyl-[acyl-carrier protein] + NADP+  (cytoplasm)
   Genes: HMPREF0462_RS04125 or HMPREF0462_RS02405 or WP_001212868.1

69. 3-hydroxyacyl-[acyl-carrier-protein] dehydratase (n-C4:0), EC 4.2.1.59
   (3R)-3-Hydroxyacyl-[acyl-carrier protein] → But-2-enoyl-[acyl-carrier protein] + H2O  (cytoplasm)

70. enoyl-[acyl-carrier-protein] reductase (NADH) (n-C4:0), EC 1.3.1.9
   But-2-enoyl-[acyl-carrier protein] + H+ + NADH → Butyryl-ACP (n-C4:0ACP) + NAD+  (cytoplasm)
   Genes: HMPREF0462_RS01200

71. 3-oxoacyl-[acyl-carrier-protein] synthase (n-C6:0), EC 2.3.1.41
   Butyryl-ACP (n-C4:0ACP) + H+ + Malonyl-[acyl-carrier protein] → 3-Oxohexanoyl-[acyl-carrier protein] + acyl carrier protein + CO2  (cytoplasm)
   Genes: HMPREF0462_RS01235 and HMPREF0462_RS04135

72. 3-oxoacyl-[acyl-carrier-protein] reductase (n-C6:0), EC 1.1.1.100
   3-Oxohexanoyl-[acyl-carrier protein] + H+ + NADPH ⇌ (R)-3-Hydroxyhexanoyl-[acyl-carrier protein] + NADP+  (cytoplasm)
   Genes: HMPREF0462_RS02405 or HMPREF0462_RS04125 or WP_001212868.1

73. 3-hydroxyacyl-[acyl-carrier-protein] dehydratase (n-C6:0), EC 4.2.1.59
   (R)-3-Hydroxyhexanoyl-[acyl-carrier protein] → H2O + trans-Hex-2-enoyl-[acyl-carrier protein]  (cytoplasm)

74. enoyl-[acyl-carrier-protein] reductase (NADH) (n-C6:0), EC 1.3.1.9
   H+ + NADH + trans-Hex-2-enoyl-[acyl-carrier protein] → Hexanoyl-ACP (n-C6:0ACP) + NAD+  (cytoplasm)
   Genes: HMPREF0462_RS01200

75. 3-oxoacyl-[acyl-carrier-protein] synthase (n-C8:0), EC 2.3.1.41
   H+ + Hexanoyl-ACP (n-C6:0ACP) + Malonyl-[acyl-carrier protein] → 3-Oxooctanoyl-[acyl-carrier protein] + acyl carrier protein + CO2  (cytoplasm)
   Genes: HMPREF0462_RS04135 and HMPREF0462_RS01235

76. 3-oxoacyl-[acyl-carrier-protein] reductase (n-C8:0), EC 1.1.1.100
   3-Oxooctanoyl-[acyl-carrier protein] + H+ + NADPH ⇌ (R)-3-Hydroxyoctanoyl-[acyl-carrier protein] + NADP+  (cytoplasm)
   Genes: HMPREF0462_RS02405 or HMPREF0462_RS04125 or WP_001212868.1

77. 3-hydroxyacyl-[acyl-carrier-protein] dehydratase (n-C8:0), EC 4.2.1.59
   (R)-3-Hydroxyoctanoyl-[acyl-carrier protein] → H2O + trans-Oct-2-enoyl-[acyl-carrier protein]  (cytoplasm)

78. enoyl-[acyl-carrier-protein] reductase (NADH) (n-C8:0), EC 1.3.1.9
   H+ + NADH + trans-Oct-2-enoyl-[acyl-carrier protein] → NAD+ + Octanoyl-ACP (n-C8:0ACP)  (cytoplasm)
   Genes: HMPREF0462_RS01200

79. 3-oxoacyl-[acyl-carrier-protein] synthase (n-C10:0), EC 2.3.1.41
   H+ + Malonyl-[acyl-carrier protein] + Octanoyl-ACP (n-C8:0ACP) → 3-Oxodecanoyl-[acyl-carrier protein] + acyl carrier protein + CO2  (cytoplasm)
   Genes: HMPREF0462_RS01235 and HMPREF0462_RS04135

80. 3-oxoacyl-[acyl-carrier-protein] reductase (n-C10:0), EC 1.1.1.100
   3-Oxodecanoyl-[acyl-carrier protein] + H+ + NADPH ⇌ (R)-3-Hydroxydecanoyl-[acyl-carrier protein] + NADP+  (cytoplasm)
   Genes: HMPREF0462_RS04125 or HMPREF0462_RS02405 or WP_001212868.1

81. 3-hydroxyacyl-[acyl-carrier-protein] dehydratase (n-C10:0), EC 4.2.1.59
   (R)-3-Hydroxydecanoyl-[acyl-carrier protein] → H2O + trans-Dec-2-enoyl-[acyl-carrier protein]  (cytoplasm)

82. enoyl-[acyl-carrier-protein] reductase (NADH) (n-C10:0), EC 1.3.1.9
   H+ + NADH + trans-Dec-2-enoyl-[acyl-carrier protein] → Decanoyl-ACP (n-C10:0ACP) + NAD+  (cytoplasm)
   Genes: HMPREF0462_RS01200

83. 3-oxoacyl-[acyl-carrier-protein] synthase (n-C12:0), EC 2.3.1.41
   Decanoyl-ACP (n-C10:0ACP) + H+ + Malonyl-[acyl-carrier protein] → 3-Oxododecanoyl-[acyl-carrier protein] + acyl carrier protein + CO2  (cytoplasm)
   Genes: HMPREF0462_RS01235 and HMPREF0462_RS04135

84. 3-oxoacyl-[acyl-carrier-protein] reductase (n-C12:0), EC 1.1.1.100
   3-Oxododecanoyl-[acyl-carrier protein] + H+ + NADPH ⇌ (R)-3-Hydroxydodecanoyl-[acyl-carrier protein] + NADP+  (cytoplasm)
   Genes: HMPREF0462_RS02405 or HMPREF0462_RS04125 or WP_001212868.1

85. 3-hydroxyacyl-[acyl-carrier-protein] dehydratase (n-C12:0), EC 4.2.1.59
   (R)-3-Hydroxydodecanoyl-[acyl-carrier protein] → H2O + trans-Dodec-2-enoyl-[acyl-carrier protein]  (cytoplasm)

86. enoyl-[acyl-carrier-protein] reductase (NADH) (n-C12:0), EC 1.3.1.9
   H+ + NADH + trans-Dodec-2-enoyl-[acyl-carrier protein] → Dodecanoyl-ACP (n-C12:0ACP) + NAD+  (cytoplasm)
   Genes: HMPREF0462_RS01200

87. 3-oxoacyl-[acyl-carrier-protein] synthase (n-C14:0), EC 2.3.1.41
   Dodecanoyl-ACP (n-C12:0ACP) + H+ + Malonyl-[acyl-carrier protein] → 3-Oxotetradecanoyl-[acyl-carrier protein] + acyl carrier protein + CO2  (cytoplasm)
   Genes: HMPREF0462_RS01235 and HMPREF0462_RS04135

88. 3-oxoacyl-[acyl-carrier-protein] reductase (n-C14:0), EC 1.1.1.100
   3-Oxotetradecanoyl-[acyl-carrier protein] + H+ + NADPH ⇌ (R)-3-Hydroxytetradecanoyl-[acyl-carrier protein] + NADP+  (cytoplasm)
   Genes: HMPREF0462_RS02405 or HMPREF0462_RS04125 or WP_001212868.1

89. 3-hydroxyacyl-[acyl-carrier-protein] dehydratase (n-C14:0), EC 4.2.1.59
   (R)-3-Hydroxytetradecanoyl-[acyl-carrier protein] → H2O + trans-Tetradec-2-enoyl-[acyl-carrier protein]  (cytoplasm)

90. enoyl-[acyl-carrier-protein] reductase (NADH) (n-C14:0), EC 1.3.1.9
   H+ + NADH + trans-Tetradec-2-enoyl-[acyl-carrier protein] → Myristoyl-ACP (n-C14:0ACP) + NAD+  (cytoplasm)
   Genes: HMPREF0462_RS01200

91. 3-oxoacyl-[acyl-carrier-protein] synthase (n-C16:0), EC 2.3.1.41
   H+ + Malonyl-[acyl-carrier protein] + Myristoyl-ACP (n-C14:0ACP) → 3-Oxohexadecanoyl-[acyl-carrier protein] + acyl carrier protein + CO2  (cytoplasm)
   Genes: HMPREF0462_RS01235 and HMPREF0462_RS04135

92. 3-oxoacyl-[acyl-carrier-protein] reductase (n-C16:0), EC 1.1.1.100
   3-Oxohexadecanoyl-[acyl-carrier protein] + H+ + NADPH ⇌ R-3-hydroxypalmitoyl-[acyl-carrier protein] + NADP+  (cytoplasm)
   Genes: HMPREF0462_RS04125 or HMPREF0462_RS02405 or WP_001212868.1

93. 3-hydroxyacyl-[acyl-carrier-protein] dehydratase (n-C16:0), EC 4.2.1.59
   R-3-hydroxypalmitoyl-[acyl-carrier protein] → H2O + trans-Hexadec-2-enoyl-[acyl-carrier protein]  (cytoplasm)

94. enoyl-[acyl-carrier-protein] reductase (NADH) (n-C16:0), EC 1.3.1.9
   H+ + NADH + trans-Hexadec-2-enoyl-[acyl-carrier protein] → NAD+ + Palmitoyl-ACP (n-C16:0ACP)  (cytoplasm)
   Genes: HMPREF0462_RS01200

95. 3-oxoacyl-[acyl-carrier-protein] synthase (n-C18:0), EC 2.3.1.41
   H+ + Malonyl-[acyl-carrier protein] + Palmitoyl-ACP (n-C16:0ACP) → 3-Oxooctadecanoyl-[acyl-carrier protein] + acyl carrier protein + CO2  (cytoplasm)
   Genes: HMPREF0462_RS04135 and HMPREF0462_RS01235

96. 3-oxoacyl-[acyl-carrier-protein] reductase (n-C18:0), EC 1.1.1.100
   3-Oxooctadecanoyl-[acyl-carrier protein] + H+ + NADPH ⇌ (R)-3-Hydroxyoctadecanoyl-[acyl-carrier protein] + NADP+  (cytoplasm)
   Genes: HMPREF0462_RS02405 or HMPREF0462_RS04125

97. 3-hydroxyacyl-[acyl-carrier-protein] dehydratase (n-C18:0), EC 4.2.1.59
   (R)-3-Hydroxyoctadecanoyl-[acyl-carrier protein] → H2O + trans-octadec-2-enoyl-[acyl-carrier protein]  (cytoplasm)

98. enoyl-[acyl-carrier-protein] reductase (NADH) (n-C18:0), EC 1.3.1.9
   H+ + NADH + trans-octadec-2-enoyl-[acyl-carrier protein] → NAD+ + Octadecanoyl-ACP (n-C18:0ACP)  (cytoplasm)
   Genes: HMPREF0462_RS01200

99. Fatty Acid Synthase Polyunsaturated Fatty Acid Biosynthesis, EC 2.3.1.85
   3-Oxostearoyl-ACP + H+ + NADPH → 3-Hydroxystearoyl-ACP + NADP+  (cytoplasm)
   Genes: WP_001212868.1

Genes: HMPREF0462_RS04125, HMPREF0462_RS02405, WP_001212868.1, HMPREF0462_RS01235, HMPREF0462_RS04135, HMPREF0462_RS01200